One subsystem of blankName (saracardoso/Metabolic_Models), a genome-scale metabolic model of Homo sapiens: 49 reactions and 16 genes.

reaction | equation | compartment | EC | gene rule | PMID
MAR08275 | LacCer pool + UDP-N-acetylglucosamine → H+ + lc3Cer + UDP | Golgi apparatus | 2.4.1.206 | B3GNT5 | -
MAR08276 | lc3Cer + UDP-galactose → H+ + lc4Cer + UDP | Golgi apparatus | 2.4.1.- | B3GALT5 | - Closed in the default model.
MAR08262 | GDP-L-fucose + lc4Cer → GDP + H+ + type I H glycolipid | Golgi apparatus | 2.4.1.69 | FUT1 or FUT2 | - Closed in the default model.
MAR08263 | type I H glycolipid + UDP-N-acetyl-D-galactosamine → H+ + type I A glycolipid + UDP | Golgi apparatus | - | ABO | - Closed in the default model.
MAR08264 | GDP-L-fucose + type I A glycolipid → fucacgalfucgalacglcgalgluside heparan sulfate + GDP + H+ | Golgi apparatus | 2.4.1.65 | FUT5 or FUT6 or FUT3 | - Closed in the default model.
MAR08267 | type I H glycolipid + UDP-galactose → H+ + type I B glycolipid + UDP | Golgi apparatus | 2.4.1.40 | ABO | - Closed in the default model.
MAR08268 | GDP-L-fucose + type I B glycolipid → fucgalfucgalacglcgalgluside heparan sulfate + GDP + H+ | Golgi apparatus | 2.4.1.65 | FUT5 or FUT6 or FUT3 | - Closed in the default model.
MAR08271 | GDP-L-fucose + type I H glycolipid → GDP + glycolipid + H+ | Golgi apparatus | 2.4.1.65 | FUT5 or FUT6 or FUT3 | - Closed in the default model.
Fucosyltransferase 3 (Galactoside 3 (4)-L-Fucosyltransferase, Lewis Blood Group Included) 1 | GDP-L-fucose + type I H glycolipid → GDP + H+ + Leb Glycolipid | Golgi apparatus | 2.4.1.65 | FUT3 | 12424536, 12493760, 1977660 Closed in the default model.
MAR08318 | CMP-N-acetylneuraminate + lc4Cer → acngalacglcgalgluside heparan sulfate + CMP + H+ | Golgi apparatus | 2.4.99.6 | ST3GAL4 or ST3GAL3 | - Closed in the default model.
MAR08319 | acngalacglcgalgluside heparan sulfate + GDP-L-fucose → GDP + H+ + IV3Neu5Ac,III4Fuc-Lc4Cer | Golgi apparatus | - | FUT3 | - Closed in the default model.
MAR08277 | lc3Cer + UDP-galactose → H+ + lactoneotetraosylceramide + UDP | Golgi apparatus | 2.4.1.- | B3GNT3 | -
MAR08278 | lactoneotetraosylceramide + UDP-N-acetylglucosamine → H+ + nLc5Cer + UDP | Golgi apparatus | 2.4.1.- | B3GNT2 | -
MAR08279 | nLc5Cer [Golgi apparatus] + UDP-galactose [Golgi apparatus] → H+ [Golgi apparatus] + nLc6Cer [cytosol] + UDP [Golgi apparatus] | several | 2.4.1.- | B3GNT3 | - Closed in the default model.
UDP-GlcNac:Betagal Beta-1, 3-N-Acetylglucosaminyltransferase 3, Golgi Apparatus | nLc5Cer + UDP-galactose → H+ + nLc6Cer + UDP | Golgi apparatus | - | B3GNT3 | 10072769
MAR08291 | GDP-L-fucose + nLc6Cer → GDP + H+ + VI2Fuc-nLc6 | Golgi apparatus | 2.4.1.69 | FUT1 or FUT2 | - Closed in the default model.
MAR08292 | UDP-N-acetyl-D-galactosamine + VI2Fuc-nLc6 → acgalfucgalacglcgal14acglcgalgluside heparan sulfate + H+ + UDP | Golgi apparatus | 2.4.1.40 | ABO | - Closed in the default model.
MAR08293 | acgalfucgalacglcgal14acglcgalgluside heparan sulfate + UDP-galactose → galacgalfucgalacglcgal14acglcgalgluside heparan sulfate + H+ + UDP | Golgi apparatus | 2.4.1.- | B3GNT3 | - Closed in the default model.
MAR08294 | galacgalfucgalacglcgal14acglcgalgluside heparan sulfate + GDP-L-fucose → fucgalacgalfucgalacglcgal14acglcgalgluside heparan sulfate + GDP + H+ | Golgi apparatus | 2.4.1.69 | FUT1 or FUT2 | - Closed in the default model.
MAR08295 | fucgalacgalfucgalacglcgal14acglcgalgluside heparan sulfate + UDP-N-acetyl-D-galactosamine → H+ + type IIIAb + UDP | Golgi apparatus | 2.4.1.40 | ABO | - Closed in the default model.
MAR08298 | UDP-galactose + VI2Fuc-nLc6 → galfucgalacglcgal14acglcgalgluside heparan sulfate + H+ + UDP | Golgi apparatus | 2.4.1.40 | ABO | - Closed in the default model.
MAR08330 | GDP-L-fucose + VI2Fuc-nLc6 → fucfucgalacglcgal14acglcgalgluside heparan sulfate + GDP + H+ | Golgi apparatus | 2.4.1.- | FUT9 | - Closed in the default model.
MAR08331 | fucfucgalacglcgal14acglcgalgluside heparan sulfate + GDP-L-fucose → fucfucfucgalacglcgal14acglcgalgluside heparan sulfate + GDP + H+ | Golgi apparatus | 2.4.1.- | FUT9 | - Closed in the default model.
MAR08305 | nLc6Cer + UDP-N-acetylglucosamine → H+ + nLc7Cer + UDP | Golgi apparatus | - | B3GNT2 | -
MAR08306 | nLc7Cer + UDP-galactose → H+ + nLc8Cer + UDP | Golgi apparatus | 2.4.1.- | B3GNT3 | -
MAR08307 | GDP-L-fucose + nLc8Cer → fucgalacglc13galacglcgal14acglcgalgluside heparan sulfate + GDP + H+ | Golgi apparatus | 2.4.1.- | FUT9 | -
MAR08308 | fucgalacglc13galacglcgal14acglcgalgluside heparan sulfate + GDP-L-fucose → fucfucgalacglc13galacglcgal14acglcgalgluside heparan sulfate + GDP + H+ | Golgi apparatus | 2.4.1.- | FUT9 | -
MAR08309 | fucfucgalacglc13galacglcgal14acglcgalgluside heparan sulfate + GDP-L-fucose → fucfucfucgalacglc13galacglcgal14acglcgalgluside heparan sulfate + GDP + H+ | Golgi apparatus | 2.4.1.- | FUT9 | -
MAR08316 | nLc6Cer + UDP-N-acetylglucosamine → G00077 + H+ + UDP | Golgi apparatus | 2.4.1.150 | GCNT2 | - Closed in the default model.
MAR08317 | G00077 [Golgi apparatus] + UDP-galactose [Golgi apparatus] → H+ [cytosol] + iso-nLc8Cer [cytosol] + UDP [Golgi apparatus] | several | 2.4.1.- | B3GNT3 | - Closed in the default model.
UDP-GlcNac:Betagal Beta-1, 3-N-Acetylglucosaminyltransferase 3, Golgi Apparatus | G00077 + UDP-galactose → H+ + UDP + I-Antigen | Golgi apparatus | - | B3GNT3 | 10072769 Closed in the default model.
Galactoside 2-Alpha-L-Fucosyltransferase 1 | 2 GDP-L-fucose + I-Antigen → fucfucgalacglcgalacglcgal14acglcgalgluside heparan sulfate + 2 GDP + 2 H+ | Golgi apparatus | 2.4.1.69 | FUT1 | 2118655 Closed in the default model.
MAR08302 | fucfucgalacglcgalacglcgal14acglcgalgluside heparan sulfate + 2 UDP-galactose → galgalfucfucgalacglcgalacglcgal14acglcgalgluside heparan sulfate + 2 H+ + 2 UDP | Golgi apparatus | 2.4.1.40 | ABO | - Closed in the default model.
MAR08332 | GDP-L-fucose + nLc6Cer → GDP + H+ + V3Fuc-nLc6Cer | Golgi apparatus | 2.4.1.- | FUT9 | - Closed in the default model.
MAR08333 | GDP-L-fucose + V3Fuc-nLc6Cer → fucfuc132galacglcgal14acglcgalgluside heparan sulfate + GDP + H+ | Golgi apparatus | 2.4.1.- | FUT9 | - Closed in the default model.
MAR08334 | GDP-L-fucose + nLc6Cer → GDP + H+ + III3Fuc-nLc6Cer | Golgi apparatus | 2.4.1.- | FUT9 | - Closed in the default model.
MAR08337 | CMP-N-acetylneuraminate + nLc6Cer → CMP + H+ + VI3NeuAc-nLc6Cer | Golgi apparatus | 2.4.99.10 | ST3GAL6 | - Closed in the default model.
MAR08280 | GDP-L-fucose + lactoneotetraosylceramide → GDP + H+ + type II H glycolipid | Golgi apparatus | 2.4.1.69 | FUT1 or FUT2 | - Closed in the default model.
MAR08281 | type II H glycolipid + UDP-galactose → galfuc12gal14acglcgalgluside heparan sulfate + H+ + UDP | Golgi apparatus | 2.4.1.40 | ABO | - Closed in the default model.
MAR08284 | type II H glycolipid + UDP-N-acetyl-D-galactosamine → acgalfuc12gal14acglcgalgluside heparan sulfate + H+ + UDP | Golgi apparatus | 2.4.1.40 | ABO | - Closed in the default model.
MAR08285 | acgalfuc12gal14acglcgalgluside heparan sulfate + UDP-galactose → galacgalfuc12gal14acglcgalgluside heparan sulfate + H+ + UDP | Golgi apparatus | 2.4.1.- | B3GNT3 | - Closed in the default model.
MAR08286 | galacgalfuc12gal14acglcgalgluside heparan sulfate + GDP-L-fucose → GDP + H+ + type III H glycolipid | Golgi apparatus | 2.4.1.69 | FUT1 or FUT2 | - Closed in the default model.
MAR08288 | type III H glycolipid + UDP-N-acetyl-D-galactosamine → H+ + type III A glycolipid + UDP | Golgi apparatus | 2.4.1.40 | ABO | - Closed in the default model.
MAR08287 | GDP-L-fucose + type II H glycolipid → GDP + glycolipid + H+ | Golgi apparatus | 2.4.1.- | FUT9 | - Closed in the default model.
Alpha- (1, 3)-Fucosyltransferase | GDP-L-fucose + type II H glycolipid → GDP + H+ + Ley Glycolipid | Golgi apparatus | 2.4.1.152 | FUT9 | 10386598 Closed in the default model.
MAR08322 | GDP-L-fucose + lactoneotetraosylceramide → GDP + H+ + lacto-N-fucopentaosyl-III-ceramide | Golgi apparatus | 2.4.1.- | FUT9 | - Closed in the default model.
MAR08325 | CMP-N-acetylneuraminate + lactoneotetraosylceramide → CMP + H+ + sialyl-3-paragloboside | Golgi apparatus | 2.4.99.10 | ST3GAL6 | - Closed in the default model.
MAR08326 | GDP-L-fucose + sialyl-3-paragloboside → GDP + H+ + IV3NeuAc,III3Fuc-nLc4Cer | Golgi apparatus | 2.4.1.- | FUT9 | - Closed in the default model.
MAR08327 | CMP-N-acetylneuraminate + sialyl-3-paragloboside → 3,8-LD1 + CMP + H+ | Golgi apparatus | 2.4.99.- | ST8SIA5 | - Closed in the default model.

Subsystem: Blood group biosynthesis